AGORA2 Lactobacillus casei ATCC 334: Vitamin B6 metabolism
Organism: Lactobacillus casei ATCC 334
5 reactions and 3 genes.
Reactions are grouped by the subsystem they have in other AGORA2 strains.

reaction | equation | compartment | EC | gene rule | PMID
4HTHRS: 4-Hydroxy-L-threonine synthase | H2O + O-Phospho-4-hydroxy-L-threonine => 4-Hydroxy-L-threonine + phosphate | cytoplasm | 4.2.3.1 | 321967.8.peg.2096 | -
E4PD: Erythrose 4-phosphate dehydrogenase | D-Erythrose 4-phosphate + H2O + NAD+ <=> 4-Phospho-D-erythronate + 2 H+ + NADH | cytoplasm | 1.2.1.72 | 321967.8.peg.925 | -
PYDAMK: Pyridoxamine Kinase | ATP + Pyridoxamine => ADP + H+ + Pyridoxamine 5-phosphate | cytoplasm | 2.7.1.35 | 321967.8.peg.612 | -
PYDXK: Pyridoxal Kinase | ATP + Pyridoxal => ADP + H+ + Pyridoxal 5-phosphate | cytoplasm | 2.7.1.35 | 321967.8.peg.612 | -
PYDXNK: Pyridoxine Kinase | ATP + Pyridoxine => ADP + H+ + Pyridoxine 5-phosphate | cytoplasm | 2.7.1.35 | 321967.8.peg.612 | -

Genes: 321967.8.peg.2096, 321967.8.peg.925, 321967.8.peg.612